blankName (saracardoso/Metabolic_Models): Tyrosine metabolism
Organism: Homo sapiens
53 reactions and 40 genes.

- H+ + phenylalanine → CO2 + phenethylamine in the cytosol. MAR04681 (EC 4.1.1.28), encoded by DDC. KEGG R00699; MetaNetX MNXR102650. Closed in the default model.
- H2O + O2 + phenethylamine → H+ + H2O2 + NH3 + phenylacetaldehyde in the cytosol. MAR04682 (EC 1.4.3.4, 1.4.3.21), encoded by AOC1 or MAOB or AOC3 or AOC2 or MAOA. KEGG R02613; MetaNetX MNXR102461. Closed in the default model.
- H2O + NAD+ + phenylacetaldehyde → 2 H+ + NADH + phenylacetate in the cytosol. MAR04683 (EC 1.2.1.5, 1.2.1.39), encoded by ALDH3B1 or ALDH3A1 or ALDH3B2 or ALDH1A3. PMID 15230339. KEGG R02536; MetaNetX MNXR95743. Closed in the default model.
- 2 H+ + NADPH + phenylacetate → H2O + NADP+ + phenylacetaldehyde in the cytosol. MAR04686 (EC 1.2.1.5), encoded by ALDH3B1 or ALDH3A1 or ALDH3B2 or ALDH1A3. PMID 17379813, 18621017. KEGG R02537; MetaNetX MNXR95742. Closed in the default model.
- H+ + NADPH + O2 + phenethylamine → H2O + NADP+ + tyramine in the cytosol. Formation of Tyraminium, no gene assigned. PMID 23683503. Closed in the default model.
- PAPS + tyramine → H+ + PAP + tyramine-O-sulfate in the cytosol. MAR08535 (EC 2.8.2.1), encoded by SULT1A1 or SULT1A2 or SULT1A4 or SULT1A3. MetaNetX MNXR104984. Closed in the default model.
- H+ + NADPH + O2 + tyramine → dopamine + H2O + NADP+ in the cytosol. Formation of Dopamine, no gene assigned. PMID 23683503. Closed in the default model.
- dopamine + PAPS → dopamine-3-O-sulfate + H+ + PAP in the cytosol. MAR07689 (EC 2.8.2.1), encoded by SULT1A1 or SULT1A2 or SULT1A4 or SULT1A3. MetaNetX MNXR97755.
- dopamine + PAPS → H+ + PAP + Dopamine 4-O-Sulphate in the cytosol. Dopamine 4-O-Sulfotransferase (EC 2.8.2.1), encoded by SULT1A1 or SULT1A3. PMID 23683503.
- dopamine + UDP-glucuronate → H+ + UDP + Dopamine-4-O-Glucuronide in the cytosol. Dopamine 4-O-Glucuronidation (EC 2.4.1.17), encoded by (CHPF and CHSY1) or CSGALNACT1 or CSGALNACT2 or CHSY3. PMID 19116261.
- dopamine + UDP-glucuronate → H+ + UDP + Dopamine-3-O-Glucuronide in the cytosol. Dopamine 3-O-Glucuronidation (EC 2.4.1.17), encoded by (CHPF and CHSY1) or CSGALNACT1 or CSGALNACT2 or CHSY3. PMID 23683503.
- 2 dopamine + O2 → 2 dopamine-O-quinone + 2 H2O in the cytosol. Tyrosinase: Dopamine Oxidation (EC 1.14.18.1), encoded by TYR. PMID 10563835.
- cysteine + dopamine-O-quinone → 5-S-Cysteinyldopamine in the cytosol. Dopamine-O-Quinone Cysteine Addition, no gene assigned. PMID 9952424. Closed in the default model.
- homogentisate + NADPH + O2 → CO2 + gentisate aldehyde + H2O + NADP+ in the cytosol. MAR04702 (EC 4.1.1.-), no gene assigned. KEGG R02518; MetaNetX MNXR107561.
- gentisate aldehyde + H2O + NAD+ → 2,5-dihydroxybenzoate + 2 H+ + NADH in the cytosol. MAR04703 (EC 1.2.1.29), encoded by AOX1. PMID 11569919, 16143537. KEGG R02655; MetaNetX MNXR105348. Closed in the default model.
- gentisate aldehyde + H2O + O2 → 2,5-dihydroxybenzoate + H+ + H2O2 in the cytosol. MAR04704 (EC 1.2.3.1), encoded by AOX1. PMID 11569919, 16143537. KEGG R02657; MetaNetX MNXR105349.
- H+ + NADPH + O2 → H2O2 + NADP+ in the cytosol. MAR07701 (EC 1.11.1.-, 1.6.3.1), encoded by DUOX1 or DUOX2. Rhea 11261, 11260; KEGG R07172; MetaNetX MNXR100492. Closed in the default model.
- noradrenaline + PAPS → H+ + norepinephrine sulfate + PAP in the cytosol. MAR08094, encoded by SULT1A3. MetaNetX MNXR102016.
- H2O + methylamine + O2 → formaldehyde + H+ + H2O2 + NH3 in the cytosol. MAR08529 (EC 1.4.3.6, 1.4.3.21, 1.4.3.22), encoded by AOC1 or AOC3 or AOC2. KEGG R06154; MetaNetX MNXR101406. Closed in the default model.
- formaldehyde + GSH ⇌ hydroxymethylglutathione in the cytosol. MAR03935 (EC 4.4.1.22), encoded by HMGCL. KEGG R06982; MetaNetX MNXR105462, MNXR99239.
- formaldehyde + GSH + NAD+ → formylglutathione + H+ + NADH in the cytosol. MAR08530 (EC 1.1.1.1), encoded by ADHFE1 or ADH6 or ADH1A or ADH7 or ADH1B or ADH5 or ADH4 or ADH1C. MetaNetX MNXR99238. Closed in the default model.
- PAPS + triiodothyronine → 3,5,3-triiodothyronine-4-sulfate + H+ + PAP in the cytosol. MAR08534 (EC 2.8.2.1), encoded by SULT1A1 or SULT1A2 or SULT1A4 or SULT1A3. MetaNetX MNXR104937. Closed in the default model.
- O2 + tetrahydrobiopterin + tyrosine → 4alpha-hydroxytetrahydrobiopterin + L-dopa in the cytosol. MAR08537 (EC 1.14.16.2), encoded by TH. KEGG R07212; MetaNetX MNXR104986. Closed in the default model.
- 2 L-dopa + O2 → 2 H2O + 2 L-dopaquinone in the cytosol. MAR08542 (EC 1.14.18.1), encoded by TYR. Rhea 34288, 34287; KEGG R00045; MetaNetX MNXR104992.
- O2 + 2 tyrosine → 2 L-dopa in the cytosol. MAR08541 (EC 1.14.18.1), encoded by TYR. KEGG R00031; MetaNetX MNXR104991. Closed in the default model.
- H2O + methylamine + O2 → formaldehyde + H2O2 + NH4+ in the cytosol. Methylamine Oxidase (EC 1.4.3.6), encoded by AOC1 or AOC3 or AOC2. PMID 11136547, 14715500, 9131641. Rhea 59421, 59420; MetaNetX MNXR101406. Closed in the default model.
- acetyl-CoA + tyrosine → CoA + H+ + N-Acetyl-Tyrosine in the mitochondria. Acetylation of Tyrosine (EC 2.3.1.1), no gene assigned. PMID 7705801, 2507878, 11005799. Closed in the default model.
- fumarylacetoacetate + H+ + NADH → NAD+ + Succinyl-Acetoacetate in the cytosol. Alternative Route for Formation of Succinylacetone, from Fumarylacetoacetate, no gene assigned. PMID 270706, 8790725, 12052898, 16448836, 7246125, 8776026.
- H+ + Succinyl-Acetoacetate → CO2 + Succinylacetone in the cytosol. Alternative Route for Formation of Succinylacetone, from Succinyl-Acetoacetate, no gene assigned. PMID 270706, 8790725, 12052898, 16448836, 7246125, 8776026.
- 4-maleylacetoacetate + H+ + NADH → NAD+ + Succinyl-Acetoacetate in the cytosol. Alternative Route for Formation of Succinylacetone, from Maleylacetoacetate, no gene assigned. PMID 270706, 8790725, 12052898, 16448836, 7246125, 8776026. Closed in the default model.
- 3-O-methyldopa + AKG → glutamate + Vanilpyruvic Acid in the cytosol. Formation of Vanilpyruvic Acid from Vanilalanine (EC 2.6.1.2), encoded by GPT2 or GPT. Closed in the default model.
- H+ + NADH + Vanilpyruvic Acid → NAD+ + Vanil-Lactate in the cytosol. Formation of Vanil-Lactate, no gene assigned. Closed in the default model.
- acetyl-CoA + 3-O-methyldopa → CoA + H+ + N-Acetylvanilalanine in the mitochondria. Acetylation of 3-Methoxy-Tyrosine, no gene assigned. Closed in the default model.
- 3,4-dihydroxyphenylacetaldehyde + H+ + NADPH → NADP+ + 3,4-Dihydroxyphenylethanol in the cytosol. 3, 4-Dihydroxyphenylethanol:NADP+ Reductase (EC 1.1.1.2), encoded by AKR1A1. PMID 10797558.
- H2O + 5-S-glutathionyl-L-dopa → glutamate + 5-S-Cysteinylglycine Dopa in the extracellular. Gamma-Glutamyltransferase (EC 2.3.2.2), encoded by GGT5. PMID 9195564. Closed in the default model.
- H2O + 5-S-Cysteinylglycine Dopa → glycine + 5-S-cysteinyldopa in the extracellular. Cysteinylglycine Dipeptidase, no gene assigned. PMID 9195564. Closed in the default model.
- H2O + NAD+ + phenylacetaldehyde → 2 H+ + NADH + phenylacetate in the mitochondria. MAR04685 (EC 1.2.1.5, 1.2.1.39), encoded by ALDH3B1 or ALDH3A1 or ALDH3B2 or ALDH1A3. PMID 15230339. KEGG R02536; MetaNetX MNXR95743. Closed in the default model.
- 2 H+ + NADPH + phenylacetate → H2O + NADP+ + phenylacetaldehyde in the mitochondria. MAR04687 (EC 1.2.1.5), encoded by ALDH3B1 or ALDH3A1 or ALDH3B2 or ALDH1A3. PMID 17379813, 18621017. KEGG R02537; MetaNetX MNXR95742. Closed in the default model.
- 2 H+ + H2O2 + 2 iodide → 2 H2O + iodine in the cytosol. MAR06988 (EC 1.11.1.8), encoded by TPO. KEGG R02810; MetaNetX MNXR104857.
- 3-iodo-L-tyrosine + iodine → 3,5-diiodo-L-tyrosine + H+ + iodide in the cytosol. MAR08543 (EC 1.11.1.8), encoded by TPO. MetaNetX MNXR100792.
- iodine + tyrosine → 3-iodo-L-tyrosine + H+ + iodide in the cytosol. MAR08544 (EC 1.11.1.8), encoded by TPO. MetaNetX MNXR100795.
- 2 2-carboxy-2,3-dihydro-5,6-dihydroxyindole + O2 → 2 H2O + 2 L-dopachrome in the cytosol. MAR08533 (EC 1.14.18.1), encoded by TYR. MetaNetX MNXR97753. Closed in the default model.
- H+ + L-dopachrome → CO2 + 5,6-dihydroxyindole in the cytosol. MAR09733, no gene assigned. KEGG R03674; MetaNetX MNXR108330. Closed in the default model.
- O2 + 2 5,6-dihydroxyindole → 2 H2O + 2 indole-5,6-quinone in the cytosol. MAR09734 (EC 1.14.18.1), encoded by TYR. Rhea 33516, 33515; KEGG R04884; MetaNetX MNXR109190. Closed in the default model.
- 5,6-dihydroxyindole-2-carboxylate + O2 + indole-5,6-quinone → H2O + eumelanin in the cytosol. MAR08540, no gene assigned. MetaNetX MNXR104987. Closed in the default model.
- H+ + L-dopachrome + NADH → 2-carboxy-2,3-dihydro-5,6-dihydroxyindole + NAD+ in the cytosol. RE3198C, no gene assigned. PMID 11744399. MetaNetX MNXR103828. Closed in the default model.
- H+ + L-dopachrome → CO2 + dopaminochrome in the cytosol. L-Dopachrome Decarboxylation, no gene assigned. PMID 23683503. Closed in the default model.
- 2 dopaminochrome + O2 → 2 H2O + 2 indole-5,6-quinone in the cytosol. Tyrosinase: 5, 6-Dihydroxyindole Oxygen Oxidoreductase (EC 1.14.18.1), encoded by TYR. PMID 24548101. Closed in the default model.
- leukoaminochrome + O2 → H2O2 + 2,3-Dihydro-1H-Indole-5,6-Dione in the cytosol. Leukoaminochrome Autoxidation, no gene assigned. PMID 22966478. Closed in the default model.
- H+ + NADPH + 2,3-Dihydro-1H-Indole-5,6-Dione → leukoaminochrome + NADP+ in the cytosol. Dt-Diaphorase: NADP Quinone Oxireductase, encoded by NQO1. PMID 22966478. Closed in the default model.
- H+ + NADH + 2,3-Dihydro-1H-Indole-5,6-Dione → leukoaminochrome + NAD+ in the cytosol. Dt-Diaphorase: NAD Quinone Oxireductase, encoded by NQO1. PMID 22966478. Closed in the default model.
- 2,3-Dihydro-1H-Indole-5,6-Dione → dopaminochrome in the cytosol. 2, 3-Dihydro-1H-Indole-5, 6-Dione Tautomerization, no gene assigned. Closed in the default model.
- GSH + 2,3-Dihydro-1H-Indole-5,6-Dione → 4-S-Glutathionyl-5,6-Dihydroxyindoline in the cytosol. 2, 3-Dihydro-1H-Indole-5, 6-Dione Glutathione Conjugation (EC 2.5.1.18), encoded by GSTM2. PMID 24548101. Closed in the default model.

Genes: HMGCL, DDC, AOC1, MAOB, AOC3, AOC2, MAOA, ALDH3B1, ALDH3A1, ALDH3B2, ALDH1A3, AOX1, TPO, SULT1A1, SULT1A2, SULT1A4, SULT1A3, DUOX1, DUOX2, ADHFE1, ADH6, ADH1A, ADH7, ADH1B, ADH5, ADH4, ADH1C, TYR, TH, GPT2, GPT, CHPF, CHSY1, CSGALNACT1, CSGALNACT2, CHSY3, AKR1A1, GGT5, NQO1, GSTM2